A KEGG organism pathway
Organism: Acinetobacter baumannii ACICU (Prokaryotes > Bacteria > other Gammaproteobacteria > Acinetobacter)
Derived from the reference map by orthology, which does not show that the pathway is active here.

## Reaction sequence 1
Step 1: L-Serine => O-Acetyl-L-serine. L-Serine + Acetyl-CoA <=> O-Acetyl-L-serine + CoA (R00586, EC 2.3.1.30). Catalysed by serine O-acetyltransferase: ACICU_01501, ACICU_01447.
Step 2: O-Acetyl-L-serine + Hydrogen sulfide => L-Cysteine. O-Acetyl-L-serine + Hydrogen sulfide <=> L-Cysteine + Acetate (R00897, EC 2.5.1.47). Catalysed by cysteine synthase: ACICU_00197.

## Reaction sequence 2 (genes listed for only part of it)
Step 1: Sulfate <=> Adenylyl sulfate. ATP + Sulfate <=> Diphosphate + Adenylyl sulfate (R00529, EC 2.7.7.4). Catalysed by sulfate adenylyltransferase subunit 1: ACICU_00962; sulfate adenylyltransferase subunit 2: ACICU_00961.
Step 2: Adenylyl sulfate => 3'-Phosphoadenylyl sulfate. Reaction R00509. No gene is listed for this step.
Step 3: 3'-Phosphoadenylyl sulfate => Sulfite. Thioredoxin + 3'-Phosphoadenylyl sulfate <=> Thioredoxin disulfide + Sulfite + Adenosine 3',5'-bisphosphate (R02021, EC 1.8.4.8). Catalysed by phosphoadenosine phosphosulfate reductase: ACICU_03025.
Step 4: Sulfite <=> Hydrogen sulfide. Hydrogen sulfide + 3 NADP+ + 3 H2O <=> Sulfite + 3 NADPH + 3 H+ (R00858, EC 1.8.1.2). Catalysed by sulfite reductase (NADPH) flavoprotein alpha-component: ACICU_03051; sulfite reductase (NADPH) hemoprotein beta-component: ACICU_03095.

## Reaction sequence 3 (genes listed for only part of it)
Step 1: S,S-Dimethyl-beta-propiothetin => 3-(Methylthio)propanoate. Reaction R10333. No gene is listed for this step.
Step 2: 3-(Methylthio)propanoate => 3-(Methylthio)propanoyl-CoA. ATP + 3-(Methylthio)propanoate + CoA <=> AMP + Diphosphate + 3-(Methylthio)propanoyl-CoA (R10820, EC 6.2.1.44). Catalysed by 3-(methylthio)propionyl---CoA ligase: ACICU_01941, ACICU_00594.
Step 3: 3-(Methylthio)propanoyl-CoA => 3-(Methylthio)acryloyl-CoA. 3-(Methylthio)propanoyl-CoA + Acceptor <=> 3-(Methylthio)acryloyl-CoA + Reduced acceptor (R11130, EC 1.3.99.41). Catalysed by 3-(methylsulfanyl)propanoyl-CoA dehydrogenase: ACICU_03133, ACICU_03312, ACICU_03134.
Step 4: 3-(Methylthio)acryloyl-CoA => Methanethiol + Acetaldehyde. Reaction R10936. No gene is listed for this step.

## Further reactions
  3'-Phosphoadenylyl sulfate => Adenylyl sulfate. 3'-Phosphoadenylyl sulfate + H2O <=> Adenylyl sulfate + Orthophosphate (R00508, EC 3.1.3.7). Catalysed by 3'(2'), 5'-bisphosphate nucleotidase: ACICU_01642.
  O-Succinyl-L-homoserine + Hydrogen sulfide => Succinate + L-Homocysteine. O-Succinyl-L-homoserine + Hydrogen sulfide <=> L-Homocysteine + Succinate (R01288, EC 2.5.1.-). Catalysed by O-succinylhomoserine sulfhydrylase: ACICU_01716.
  Hydrogen sulfide => Polysulfide. n Hydrogen sulfide + n Quinone <=> Polysulfide + n Hydroquinone (R10152, EC 1.8.5.4). Catalysed by sulfide:quinone oxidoreductase: ACICU_01744.
  Thiosulfate => Sulfite. Thiosulfate + Cyanide ion <=> Sulfite + Thiocyanate (R01931, EC 2.8.1.1). Catalysed by thiosulfate/3-mercaptopyruvate sulfurtransferase: ACICU_03579.
  L-Homoserine => O-Succinyl-L-homoserine. Succinyl-CoA + L-Homoserine <=> CoA + O-Succinyl-L-homoserine (R01777, EC 2.3.1.46). Catalysed by homoserine O-acetyltransferase/O-succinyltransferase: ACICU_00482.
  Taurine => Sulfite. Taurine + 2-Oxoglutarate + Oxygen <=> Sulfite + Aminoacetaldehyde + Succinate + CO2 (R05320, EC 1.14.11.17). Catalysed by taurine dioxygenase: ACICU_01484.
  Alkanesulfonate => Sulfite. Alkanesulfonate + Reduced FMN + Oxygen <=> Aldehyde + FMN + Sulfite + H2O (R07210, EC 1.14.14.5). Catalysed by FMN reductase: ACICU_03501; alkanesulfonate monooxygenase: ACICU_00049.
  Dimethyl sulfone => Methanesulfonic acid. Dimethyl sulfone + 2 Reduced FMN + 2 Oxygen <=> Methanesulfonic acid + Formaldehyde + 2 FMN + 2 H2O (R10203, EC 1.14.14.35). Catalysed by dimethylsulfone monooxygenase: ACICU_03502.
  Methanesulfonic acid => Sulfite. Methanesulfonic acid + Reduced FMN + Oxygen <=> FMN + Sulfite + H2O + Formaldehyde (R10206, EC 1.14.14.34, 1.14.14.5). Catalysed by FMN reductase: ACICU_03501; alkanesulfonate monooxygenase: ACICU_00049.

## Other genes on the map
  ACICU_02807: ABC-type sulfate transport system, periplasmic component [K02048]
  ACICU_03404: ABC-type sulfate transport system, periplasmic component [K23163]
  ACICU_02809: ABC-type sulfate transport system, permease component [K02046]
  ACICU_02810: ABC-type sulfate transport system, permease component [K02047]
  ACICU_02811: ABC-type sulfate/molybdate transport system, ATPase component [K02045; EC 7.3.2.3]
  ACICU_01481: ABC-type taurine transport system, periplasmic component [K15551]
  ACICU_01483: ABC-type nitrate/sulfonate/bicarbonate transport system, permease component [K15552]
  ACICU_01482: ABC-type taurine transport system, ATPase component [K10831; EC 7.6.2.7]
  ACICU_02351: ABC-type nitrate/sulfonate/bicarbonate transport system, periplasmic component [K15553]
  ACICU_00050: ABC-type nitrate/sulfonate/bicarbonate transport system protein, periplasmic component [K15553]
  ACICU_00051: alkanesulfonate transport protein [K15553]
  ACICU_01755: ABC-type nitrate/sulfonate/bicarbonate transport system, periplasmic component [K15553]
  ACICU_00048: ABC-type nitrate/sulfonate/bicarbonate transport system, permease component [K15554]
  ACICU_02352: ABC-type nitrate/sulfonate/bicarbonate transport system, permease component [K15554]
  ACICU_01756: ABC-type nitrate/sulfonate/bicarbonate transport system, permease component [K15554]
  ACICU_00047: ABC-type nitrate/sulfonate/bicarbonate transport system, ATPase component [K15555; EC 7.6.2.14]
  ACICU_01757: ABC-type nitrate/sulfonate/bicarbonate transport system, ATPase component [K15555; EC 7.6.2.14]

This pathway is Sulfur metabolism - Acinetobacter baumannii ACICU.
KEGG pathway abc00920
Class: Metabolism > Energy metabolism

## Modules complete in this genome
  Cysteine biosynthesis, serine => cysteine (M00021)
